Pathway: Purine metabolism - Yersinia pseudotuberculosis 1
KEGG pathway ypc00230
Organism: Yersinia pseudotuberculosis 1 (Prokaryotes > Bacteria > Enterobacteria > Yersinia)
The steps and any description are KEGG's general ones. This genome's genes are matched to them by orthology.
Class: Metabolism > Nucleotide metabolism

De novo purine biosynthesis, PRPP + glutamine => IMP (module M00048, complete in this genome)
1. 5-Phospho-alpha-D-ribose 1-diphosphate + L-Glutamine => 5-Phosphoribosylamine. 5-Phosphoribosylamine + Diphosphate + L-Glutamate <=> L-Glutamine + 5-Phospho-alpha-D-ribose 1-diphosphate + H2O (R01072, EC 2.4.2.14). Catalysed by amidophosphoribosyltransferase: purF (BZ23_2192).
2. 5-Phosphoribosylamine => 5'-Phosphoribosylglycinamide. ATP + 5-Phosphoribosylamine + Glycine <=> ADP + Orthophosphate + 5'-Phosphoribosylglycinamide (R04144, EC 6.3.4.13). Catalysed by phosphoribosylamine---glycine ligase: purD (BZ23_3938).
3. 5'-Phosphoribosylglycinamide => 5'-Phosphoribosyl-N-formylglycinamide. 10-Formyltetrahydrofolate + 5'-Phosphoribosylglycinamide <=> Tetrahydrofolate + 5'-Phosphoribosyl-N-formylglycinamide (R04325, EC 2.1.2.2). Catalysed by phosphoribosylglycinamide formyltransferase 1: purN (BZ23_2383). Alternatively: Formate + ATP + 5'-Phosphoribosylglycinamide <=> ADP + Orthophosphate + 5'-Phosphoribosyl-N-formylglycinamide (R06974, EC 6.3.1.21). Catalysed by phosphoribosylglycinamide formyltransferase 2: purT (BZ23_1279).
4. 5'-Phosphoribosyl-N-formylglycinamide => 2-(Formamido)-N1-(5'-phosphoribosyl)acetamidine. ATP + 5'-Phosphoribosyl-N-formylglycinamide + L-Glutamine + H2O <=> ADP + Orthophosphate + 2-(Formamido)-N1-(5'-phosphoribosyl)acetamidine + L-Glutamate (R04463, EC 6.3.5.3). Catalysed by phosphoribosylformylglycinamidine synthase: purL (BZ23_2462).
5. 2-(Formamido)-N1-(5'-phosphoribosyl)acetamidine => Aminoimidazole ribotide. ATP + 2-(Formamido)-N1-(5'-phosphoribosyl)acetamidine <=> ADP + Orthophosphate + Aminoimidazole ribotide (R04208, EC 6.3.3.1). Catalysed by phosphoribosylformylglycinamidine cyclo-ligase: purM (BZ23_2382).
6. Aminoimidazole ribotide => 5-Carboxyamino-1-(5-phospho-D-ribosyl)imidazole. ATP + Aminoimidazole ribotide + HCO3- <=> ADP + Orthophosphate + 5-Carboxyamino-1-(5-phospho-D-ribosyl)imidazole (R07404, EC 6.3.4.18). Catalysed by 5-(carboxyamino)imidazole ribonucleotide synthase: purK (BZ23_554).
7. 5-Carboxyamino-1-(5-phospho-D-ribosyl)imidazole <=> 1-(5-Phospho-D-ribosyl)-5-amino-4-imidazolecarboxylate (R07405, EC 5.4.99.18). Catalysed by 5-(carboxyamino)imidazole ribonucleotide mutase: purE (BZ23_555).
8. 1-(5-Phospho-D-ribosyl)-5-amino-4-imidazolecarboxylate <=> 1-(5'-Phosphoribosyl)-5-amino-4-(N-succinocarboxamide)-imidazole. ATP + 1-(5-Phospho-D-ribosyl)-5-amino-4-imidazolecarboxylate + L-Aspartate <=> ADP + Orthophosphate + 1-(5'-Phosphoribosyl)-5-amino-4-(N-succinocarboxamide)-imidazole (R04591, EC 6.3.2.6). Catalysed by phosphoribosylaminoimidazole-succinocarboxamide synthase: purC (BZ23_2369).
9. 1-(5'-Phosphoribosyl)-5-amino-4-(N-succinocarboxamide)-imidazole <=> 1-(5'-Phosphoribosyl)-5-amino-4-imidazolecarboxamide. 1-(5'-Phosphoribosyl)-5-amino-4-(N-succinocarboxamide)-imidazole <=> Fumarate + 1-(5'-Phosphoribosyl)-5-amino-4-imidazolecarboxamide (R04559, EC 4.3.2.2). Catalysed by adenylosuccinate lyase: purB (BZ23_2010).
10. 1-(5'-Phosphoribosyl)-5-amino-4-imidazolecarboxamide => 1-(5'-Phosphoribosyl)-5-formamido-4-imidazolecarboxamide. 10-Formyltetrahydrofolate + 1-(5'-Phosphoribosyl)-5-amino-4-imidazolecarboxamide <=> Tetrahydrofolate + 1-(5'-Phosphoribosyl)-5-formamido-4-imidazolecarboxamide (R04560, EC 2.1.2.3). Catalysed by phosphoribosylaminoimidazolecarboxamide formyltransferase / IMP cyclohydrolase: purH (BZ23_3939).
11. 1-(5'-Phosphoribosyl)-5-formamido-4-imidazolecarboxamide <=> IMP. IMP + H2O <=> 1-(5'-Phosphoribosyl)-5-formamido-4-imidazolecarboxamide (R01127, EC 3.5.4.10). Catalysed by phosphoribosylaminoimidazolecarboxamide formyltransferase / IMP cyclohydrolase: purH.

Guanine ribonucleotide biosynthesis, IMP => GDP,GTP (module M00050, complete in this genome)
1. IMP => Xanthosine 5'-phosphate. IMP + NAD+ + H2O <=> Xanthosine 5'-phosphate + NADH + H+ (R01130, EC 1.1.1.205). Catalysed by IMP dehydrogenase: guaB (BZ23_2419).
2. Xanthosine 5'-phosphate => GMP. ATP + Xanthosine 5'-phosphate + Ammonia <=> AMP + Diphosphate + GMP (R01230, EC 6.3.5.2). Catalysed by GMP synthase (glutamine-hydrolysing): guaA (BZ23_2418). Alternatively: ATP + Xanthosine 5'-phosphate + L-Glutamine + H2O <=> AMP + Diphosphate + GMP + L-Glutamate (R01231, EC 6.3.5.2). Catalysed by GMP synthase (glutamine-hydrolysing): guaA.
3. GMP <=> GDP. ATP + GMP <=> ADP + GDP (R00332, EC 2.7.4.8). Catalysed by guanylate kinase: gmk (BZ23_3653).
4. GDP <=> GTP. ATP + GDP <=> ADP + GTP (R00330, EC 2.7.4.6). Catalysed by nucleoside-diphosphate kinase: ndk (BZ23_2431).

Adenine ribonucleotide biosynthesis, IMP => ADP,ATP (module M00049, complete in this genome)
1. IMP => N6-(1,2-Dicarboxyethyl)-AMP. GTP + IMP + L-Aspartate <=> GDP + Orthophosphate + N6-(1,2-Dicarboxyethyl)-AMP (R01135, EC 6.3.4.4). Catalysed by adenylosuccinate synthase: purA (BZ23_4075).
2. N6-(1,2-Dicarboxyethyl)-AMP => AMP. N6-(1,2-Dicarboxyethyl)-AMP <=> Fumarate + AMP (R01083, EC 4.3.2.2). Catalysed by adenylosuccinate lyase: purB.
3. AMP <=> ADP. ATP + AMP <=> 2 ADP (R00127, EC 2.7.4.3). Catalysed by adenylate kinase: adk (BZ23_515).
4. ADP <=> ATP. ATP + NDP <=> ADP + Nucleoside triphosphate (R00331, EC 2.7.4.6). Catalysed by nucleoside-diphosphate kinase: ndk.

Deoxyribonucleotide biosynthesis, ADP/GDP/CDP/UDP => dATP/dGTP/dCTP/dUTP (module M00053, complete in this genome)
1. ADP => dADP. dADP + Thioredoxin disulfide + H2O <=> Thioredoxin + ADP (R02017, EC 1.17.4.1). Catalysed by ribonucleoside-diphosphate reductase alpha chain: BZ23_2543, BZ23_854; ribonucleoside-diphosphate reductase beta chain: BZ23_2544, nrdB (BZ23_853).
2. dADP <=> dATP. ATP + dADP <=> ADP + dATP (R01137, EC 2.7.4.6). Catalysed by nucleoside-diphosphate kinase: ndk.
3. New starting compound: GDP => dGDP. dGDP + Thioredoxin disulfide + H2O <=> GDP + Thioredoxin (R02019, EC 1.17.4.1). Catalysed by ribonucleoside-diphosphate reductase alpha chain: BZ23_2543, BZ23_854; ribonucleoside-diphosphate reductase beta chain: BZ23_2544, nrdB.
4. dGDP <=> dGTP. ATP + dGDP <=> ADP + dGTP (R01857, EC 2.7.4.6). Catalysed by nucleoside-diphosphate kinase: ndk.
5. New starting compound: CDP => dCDP. dCDP + Thioredoxin disulfide + H2O <=> Thioredoxin + CDP (R02024, EC 1.17.4.1). Catalysed by ribonucleoside-diphosphate reductase alpha chain: BZ23_2543, BZ23_854; ribonucleoside-diphosphate reductase beta chain: BZ23_2544, nrdB.
6. dCDP => dCTP. ATP + dCDP <=> ADP + dCTP (R02326, EC 2.7.4.6). Catalysed by nucleoside-diphosphate kinase: ndk.
7. New starting compound: UDP => dUDP. dUDP + Thioredoxin disulfide + H2O <=> Thioredoxin + UDP (R02018, EC 1.17.4.1). Catalysed by ribonucleoside-diphosphate reductase alpha chain: BZ23_2543, BZ23_854; ribonucleoside-diphosphate reductase beta chain: BZ23_2544, nrdB.
8. dUDP => dUTP. ATP + dUDP <=> ADP + dUTP (R02331, EC 2.7.4.6). Catalysed by nucleoside-diphosphate kinase: ndk.

Adenine ribonucleotide degradation, AMP => Urate (module M00958, partly present)
1. AMP => IMP. Reaction R00181. No gene is listed for this step.
2. IMP => Inosine. IMP + H2O <=> Inosine + Orthophosphate (R01126, EC 3.1.3.5, 3.1.3.-). Catalysed by 5'-nucleotidase: BZ23_650; 5'/3'-nucleotidase: surE (BZ23_249); 5'-nucleotidase / UDP-sugar diphosphatase: BZ23_539; GMP/IMP 5'-nucleotidase: BZ23_3380.
3. From the substrate of step 1: AMP => Adenosine. AMP + H2O <=> Adenosine + Orthophosphate (R00183, EC 3.1.3.5). Catalysed by 5'-nucleotidase: BZ23_650; 5'/3'-nucleotidase: surE; 5'-nucleotidase / UDP-sugar diphosphatase: BZ23_539.
4. Adenosine => Inosine. Adenosine + H2O <=> Inosine + Ammonia (R01560, EC 3.5.4.4). Catalysed by adenosine deaminase: add (BZ23_1746); purine-nucleoside/S-methyl-5'-thioadenosine phosphorylase / adenosine deaminase: BZ23_364.
5. Inosine <=> Hypoxanthine. Inosine + Orthophosphate <=> Hypoxanthine + alpha-D-Ribose 1-phosphate (R01863, EC 2.4.2.1). Catalysed by purine-nucleoside phosphorylase: xapA (BZ23_795); purine-nucleoside phosphorylase: deoD (BZ23_59); purine-nucleoside/S-methyl-5'-thioadenosine phosphorylase / adenosine deaminase: BZ23_364; purine/pyrimidine-nucleoside phosphorylase: BZ23_433.
6. Hypoxanthine => Xanthine. Reaction R01768 or R01769. No gene is listed for this step.
7. Xanthine => Urate. Reaction R02103 or R02107. No gene is listed for this step.

Guanine ribonucleotide degradation, GMP => Urate (module M00959, partly present)
1. GMP => Guanosine. GMP + H2O <=> Guanosine + Orthophosphate (R01227, EC 3.1.3.5, 3.1.3.-). Catalysed by 5'-nucleotidase: BZ23_650; 5'/3'-nucleotidase: surE; 5'-nucleotidase / UDP-sugar diphosphatase: BZ23_539; GMP/IMP 5'-nucleotidase: BZ23_3380.
2. Guanosine <=> Guanine. Guanosine + Orthophosphate <=> Guanine + alpha-D-Ribose 1-phosphate (R02147, EC 2.4.2.1). Catalysed by purine-nucleoside phosphorylase: xapA; purine-nucleoside phosphorylase: deoD; purine-nucleoside/S-methyl-5'-thioadenosine phosphorylase / adenosine deaminase: BZ23_364; purine/pyrimidine-nucleoside phosphorylase: BZ23_433.
3. Guanine => Xanthine. Reaction R01676. No gene is listed for this step.
4. Xanthine => Urate. Reaction R02103 or R02107. No gene is listed for this step.

Further reactions
  (S)-Allantoin <=> Allantoate. (S)-Allantoin + H2O <=> Allantoate (R02425, EC 3.5.2.5). Catalysed by allantoinase: BZ23_2548.
  D-Ribose 5-phosphate => 5-Phospho-alpha-D-ribose 1-diphosphate. ATP + D-Ribose 5-phosphate <=> AMP + 5-Phospho-alpha-D-ribose 1-diphosphate (R01049, EC 2.7.6.1). Catalysed by ribose-phosphate pyrophosphokinase: prs (BZ23_1561).
  1-(5'-Phosphoribosyl)-5-amino-4-imidazolecarboxamide <=> 5-Amino-4-imidazolecarboxyamide. 1-(5'-Phosphoribosyl)-5-amino-4-imidazolecarboxamide + Diphosphate <=> 5-Amino-4-imidazolecarboxyamide + 5-Phospho-alpha-D-ribose 1-diphosphate (R04378, EC 2.4.2.7). Catalysed by adenine phosphoribosyltransferase: BZ23_3487, apt (BZ23_510).
  AMP => Adenine. AMP + H2O <=> Adenine + D-Ribose 5-phosphate (R00182, EC 3.2.2.4). Catalysed by AMP nucleosidase: amn (BZ23_1779); pyrimidine/purine-5'-nucleotide nucleosidase: BZ23_2607.
  Hypoxanthine => IMP. IMP + Diphosphate <=> Hypoxanthine + 5-Phospho-alpha-D-ribose 1-diphosphate (R01132, EC 2.4.2.8). Catalysed by hypoxanthine phosphoribosyltransferase: hpt (BZ23_200).
  Adenine <=> Deoxyadenosine. Deoxyadenosine + Orthophosphate <=> Adenine + 2-Deoxy-D-ribose 1-phosphate (R02557, EC 2.4.2.1). Catalysed by purine-nucleoside phosphorylase: xapA; purine-nucleoside phosphorylase: deoD.
  dAMP <=> dADP. ATP + dAMP <=> ADP + dADP (R01547, EC 2.7.4.3). Catalysed by adenylate kinase: adk.
  dAMP <=> Deoxyadenosine. dAMP + H2O <=> Deoxyadenosine + Orthophosphate (R02088, EC 3.1.3.5, 3.1.3.89). Catalysed by 5'-nucleotidase: BZ23_650; 5'/3'-nucleotidase: surE; 5'-nucleotidase: BZ23_673; 5'-deoxynucleotidase: BZ23_2170; 5'-nucleotidase / UDP-sugar diphosphatase: BZ23_539.
  Deoxyadenosine => Deoxyinosine. Deoxyadenosine + H2O <=> Deoxyinosine + Ammonia (R02556, EC 3.5.4.4). Catalysed by adenosine deaminase: add.
  Deoxyinosine <=> Hypoxanthine. Deoxyinosine + Orthophosphate <=> Hypoxanthine + 2-Deoxy-D-ribose 1-phosphate (R02748, EC 2.4.2.1). Catalysed by purine-nucleoside phosphorylase: xapA; purine-nucleoside phosphorylase: deoD.
  AMP <=> Adenine. AMP + Diphosphate <=> Adenine + 5-Phospho-alpha-D-ribose 1-diphosphate (R00190, EC 2.4.2.7). Catalysed by adenine phosphoribosyltransferase: BZ23_3487, apt.
  Inosine <=> IMP. ATP + Inosine <=> ADP + IMP (R01131, EC 2.7.1.73). Catalysed by inosine kinase: gsk (BZ23_536).
  Adenosine <=> Adenine. Adenosine + Orthophosphate <=> Adenine + alpha-D-Ribose 1-phosphate (R01561, EC 2.4.2.1). Catalysed by purine-nucleoside phosphorylase: xapA; purine-nucleoside phosphorylase: deoD; purine-nucleoside/S-methyl-5'-thioadenosine phosphorylase / adenosine deaminase: BZ23_364; purine/pyrimidine-nucleoside phosphorylase: BZ23_433.
  Xanthine => Xanthosine 5'-phosphate. Xanthosine 5'-phosphate + Diphosphate <=> Xanthine + 5-Phospho-alpha-D-ribose 1-diphosphate (R02142, EC 2.4.2.22, 2.4.2.8). Catalysed by hypoxanthine phosphoribosyltransferase: hpt; xanthine phosphoribosyltransferase: gpt (BZ23_423).
  Xanthosine 5'-phosphate => Xanthosine. Xanthosine 5'-phosphate + H2O <=> Xanthosine + Orthophosphate (R02719, EC 3.1.3.5). Catalysed by 5'-nucleotidase: BZ23_650; 5'/3'-nucleotidase: surE; 5'-nucleotidase / UDP-sugar diphosphatase: BZ23_539.
  Xanthosine <=> Xanthine. Xanthosine + Orthophosphate <=> Xanthine + alpha-D-Ribose 1-phosphate (R02297, EC 2.4.2.1). Catalysed by purine-nucleoside phosphorylase: xapA; purine-nucleoside phosphorylase: deoD; purine/pyrimidine-nucleoside phosphorylase: BZ23_433.
  Allantoate => (S)-Ureidoglycine. Allantoate + H2O <=> (S)-Ureidoglycine + Ammonia + CO2 (R02423, EC 3.5.3.9). Catalysed by allantoate deiminase: BZ23_393.
  Urea => HCO3- + Ammonia. Urea + 2 H2O <=> HCO3- + 2 Ammonia (R13420, EC 3.5.1.5). Catalysed by urease subunit alpha: ureC (BZ23_2527); urease subunit beta: ureB (BZ23_2528); urease subunit gamma: ureA (BZ23_2529).
  Oxalureate => Oxamate + Carbamoyl phosphate. Carbamoyl phosphate + Oxamate <=> Orthophosphate + Oxalureate (R02937, EC 2.1.3.5). Catalysed by oxamate carbamoyltransferase: BZ23_385.
  (S)-Ureidoglycine => Glycine + Oxalureate. (S)-Ureidoglycine + Glyoxylate <=> Glycine + Oxalureate (R10908, EC 2.6.1.112). Catalysed by (S)-ureidoglycine---glyoxylate transaminase: BZ23_392.
  P1,P4-Bis(5'-adenosyl)tetraphosphate => ADP. P1,P4-Bis(5'-adenosyl)tetraphosphate + H2O <=> 2 ADP (R00125, EC 3.6.1.41). Catalysed by bis(5'-nucleosyl)-tetraphosphatase (symmetrical): apaH (BZ23_107).
  ATP => AMP. ATP + H2O <=> AMP + Diphosphate (R00087, EC 3.6.1.9). Catalysed by nucleoside triphosphate diphosphatase: mazG (BZ23_229).
  ATP => 3',5'-Cyclic AMP. ATP <=> 3',5'-Cyclic AMP + Diphosphate (R00089, EC 4.6.1.1). Catalysed by adenylate cyclase, class 1: BZ23_3813; adenylate cyclase, class 2: cyaB (BZ23_818).
  3',5'-Cyclic AMP => AMP. 3',5'-Cyclic AMP + H2O <=> AMP (R00191, EC 3.1.4.17, 3.1.4.53). Catalysed by 3',5'-cyclic-nucleotide phosphodiesterase: BZ23_2498; 3',5'-cyclic-AMP phosphodiesterase: BZ23_2968.
  ATP => dATP. ATP + Formate <=> dATP + CO2 + H2O (R11634, EC 1.1.98.6). Catalysed by ribonucleoside-triphosphate reductase (formate): nrdD (BZ23_4166).
  GMP => IMP. IMP + Ammonia + NADP+ <=> GMP + NADPH + H+ (R01134, EC 1.7.1.7). Catalysed by GMP reductase: guaC (BZ23_180).
  GMP <=> Guanosine. ATP + Guanosine <=> ADP + GMP (R01228, EC 2.7.1.73). Catalysed by inosine kinase: gsk.
  Guanine => GMP. GMP + Diphosphate <=> Guanine + 5-Phospho-alpha-D-ribose 1-diphosphate (R01229, EC 2.4.2.22, 2.4.2.8). Catalysed by hypoxanthine phosphoribosyltransferase: hpt; xanthine phosphoribosyltransferase: gpt.
  dGTP => dGMP. dGTP + H2O <=> dGMP + Diphosphate (R01855, EC 3.6.1.-). Catalysed by XTP/dITP diphosphohydrolase: rdgB (BZ23_2782).
  dGMP <=> Deoxyguanosine. dGMP + H2O <=> Deoxyguanosine + Orthophosphate (R01968, EC 3.1.3.5, 3.1.3.89). Catalysed by 5'-nucleotidase: BZ23_650; 5'/3'-nucleotidase: surE; 5'-nucleotidase: BZ23_673; 5'-deoxynucleotidase: BZ23_2170; 5'-nucleotidase / UDP-sugar diphosphatase: BZ23_539.
  dGMP <=> dGDP. ATP + dGMP <=> ADP + dGDP (R02090, EC 2.7.4.8). Catalysed by guanylate kinase: gmk.
  N6-Succino-2-amino-2'-deoxyadenylate => dZMP. N6-Succino-2-amino-2'-deoxyadenylate <=> dZMP + Fumarate (R12851, EC 4.3.2.2). Catalysed by adenylosuccinate lyase: purB.
  dZMP => dZDP. dZMP + ATP <=> dZDP + ADP (R12852, EC 2.7.4.8). Catalysed by guanylate kinase: gmk.
  dZDP => dZTP. dZDP + ATP <=> dZTP + ADP (R12853, EC 2.7.4.6). Catalysed by nucleoside-diphosphate kinase: ndk.
  Deoxyguanosine <=> Guanine. Deoxyguanosine + Orthophosphate <=> Guanine + 2-Deoxy-D-ribose 1-phosphate (R01969, EC 2.4.2.1). Catalysed by purine-nucleoside phosphorylase: xapA; purine-nucleoside phosphorylase: deoD.
  dGTP => Deoxyguanosine. dGTP + H2O <=> Deoxyguanosine + Triphosphate (R01856, EC 3.1.5.1). Catalysed by dGTPase: dgt (BZ23_225).
  GTP => GMP. GTP + H2O <=> GMP + Diphosphate (R00426, EC 3.6.1.9). Catalysed by nucleoside triphosphate diphosphatase: mazG.
  GTP => Guanosine 3'-diphosphate 5'-triphosphate. ATP + GTP <=> AMP + Guanosine 3'-diphosphate 5'-triphosphate (R00429, EC 2.7.6.5). Catalysed by GTP pyrophosphokinase: relA (BZ23_228); GTP diphosphokinase / guanosine-3',5'-bis(diphosphate) 3'-diphosphatase: spoT (BZ23_3651).
  Guanosine 3'-diphosphate 5'-triphosphate <=> Guanosine 3',5'-bis(diphosphate). Guanosine 3'-diphosphate 5'-triphosphate + H2O <=> Guanosine 3',5'-bis(diphosphate) + Orthophosphate (R03409, EC 3.6.1.11, 3.6.1.40). Catalysed by exopolyphosphatase / guanosine-5'-triphosphate,3'-diphosphate pyrophosphatase: BZ23_2390, BZ23_3787.
  Guanosine 3',5'-bis(diphosphate) <=> GDP. Guanosine 3',5'-bis(diphosphate) + H2O <=> GDP + Diphosphate (R00336, EC 3.1.7.2). Catalysed by GTP diphosphokinase / guanosine-3',5'-bis(diphosphate) 3'-diphosphatase: spoT.
  GTP => 3',5'-Cyclic GMP. GTP <=> 3',5'-Cyclic GMP + Diphosphate (R00434, EC 4.6.1.1). Catalysed by adenylate cyclase, class 1: BZ23_3813; adenylate cyclase, class 2: cyaB.
  3',5'-Cyclic GMP => GMP. 3',5'-Cyclic GMP + H2O <=> GMP (R01234, EC 3.1.4.17). Catalysed by 3',5'-cyclic-nucleotide phosphodiesterase: BZ23_2498.
  GTP => dGTP. GTP + Formate <=> dGTP + CO2 + H2O (R11633, EC 1.1.98.6). Catalysed by ribonucleoside-triphosphate reductase (formate): nrdD.
  ITP => IDP. ITP + H2O <=> IDP + Orthophosphate (R00719, EC 3.6.1.73). Catalysed by inosine/xanthosine triphosphatase: BZ23_71.
  IDP <=> ITP. ATP + IDP <=> ADP + ITP (R00722, EC 2.7.4.6). Catalysed by nucleoside-diphosphate kinase: ndk.
  ITP => IMP. ITP + H2O <=> IMP + Diphosphate (R00720, EC 3.6.1.66). Catalysed by XTP/dITP diphosphohydrolase: rdgB; nucleoside triphosphate diphosphatase: mazG.
  ADP-ribose => D-Ribose 5-phosphate. ADP-ribose + H2O <=> AMP + D-Ribose 5-phosphate (R01054, EC 3.6.1.13, 3.6.1.-). Catalysed by ADP-ribose diphosphatase: BZ23_2970; ADP compounds hydrolase: nudE (BZ23_3377).
  alpha-D-Ribose 1-phosphate <=> D-Ribose 5-phosphate (R01057, EC 5.4.2.2, 5.4.2.7). Catalysed by phosphoglucomutase: pgm (BZ23_2508); phosphopentomutase: deoB (BZ23_58).
  XTP => Xanthosine 5'-phosphate. XTP + H2O <=> Xanthosine 5'-phosphate + Diphosphate (R02720, EC 3.6.1.66). Catalysed by XTP/dITP diphosphohydrolase: rdgB.
  dIDP <=> dITP. ATP + dIDP <=> ADP + dITP (R03530, EC 2.7.4.6). Catalysed by nucleoside-diphosphate kinase: ndk.
  dITP => 2'-Deoxyinosine 5'-phosphate. dITP + H2O <=> 2'-Deoxyinosine 5'-phosphate + Diphosphate (R03531, EC 3.6.1.66). Catalysed by XTP/dITP diphosphohydrolase: rdgB.
  2',3'-Cyclic AMP => 3'-AMP. 2',3'-Cyclic AMP + H2O <=> 3'-AMP (R03537, EC 3.1.4.16). Catalysed by 2',3'-cyclic-nucleotide 2'-phosphodiesterase / 3'-nucleotidase: cpdB (BZ23_4090).
  3'-AMP => Adenosine. 3'-AMP + H2O <=> Adenosine + Orthophosphate (R01562, EC 3.1.3.6). Catalysed by 2',3'-cyclic-nucleotide 2'-phosphodiesterase / 3'-nucleotidase: cpdB; 5'/3'-nucleotidase: surE.
  2',3'-Cyclic GMP => Guanosine 3'-phosphate. 2',3'-Cyclic GMP + H2O <=> Guanosine 3'-phosphate (R05135, EC 3.1.4.16). Catalysed by 2',3'-cyclic-nucleotide 2'-phosphodiesterase / 3'-nucleotidase: cpdB.
  Guanosine 3'-phosphate => Guanosine. Guanosine 3'-phosphate + H2O <=> Guanosine + Orthophosphate (R02148, EC 3.1.3.6). Catalysed by 2',3'-cyclic-nucleotide 2'-phosphodiesterase / 3'-nucleotidase: cpdB; 5'/3'-nucleotidase: surE.
  Sulfate => Adenylyl sulfate. ATP + Sulfate <=> Diphosphate + Adenylyl sulfate (R00529, EC 2.7.7.4). Catalysed by sulfate adenylyltransferase subunit 1: cysN (BZ23_242); sulfate adenylyltransferase subunit 2: cysD (BZ23_241).
  Adenylyl sulfate => 3'-Phosphoadenylyl sulfate. ATP + Adenylyl sulfate <=> ADP + 3'-Phosphoadenylyl sulfate (R00509, EC 2.7.1.25). Catalysed by adenylylsulfate kinase: cysC (BZ23_243).

Modules complete in this genome
  De novo purine biosynthesis, PRPP + glutamine => IMP (M00048)
  Adenine ribonucleotide biosynthesis, IMP => ADP,ATP (M00049)
  Guanine ribonucleotide biosynthesis, IMP => GDP,GTP (M00050)
  Deoxyribonucleotide biosynthesis, ADP/GDP/CDP/UDP => dATP/dGTP/dCTP/dUTP (M00053)
  PRPP biosynthesis, ribose-5P => PRPP (M00005)
